target_model_Cluster24_t1pks (kaist-sbml/gem): Glycine and Serine Metabolism
Organism: an organism or community that the file does not name
8 reactions and 14 genes.

reaction | equation | compartment | EC | gene rule | PMID
GLYCK2: glycerate kinase | ATP + (R)-Glycerate -> H+ + ADP + D-Glycerate 2-phosphate | cytoplasm | 2.7.1.165, 2.7.1.31 | XNR_RS02280 or XNR_RS23450 | -
PGCD: phosphoglycerate dehydrogenase | NAD+ + 3-Phospho-D-glycerate -> H+ + 3-Phosphohydroxypyruvate + NADH | cytoplasm | 1.1.1.95 | XNR_RS06530 or XNR_RS13160 | -
PSERT: phosphoserine transaminase | 3-Phosphohydroxypyruvate + L-Glutamate -> 2-Oxoglutarate + O-Phospho-L-serine | cytoplasm | 2.6.1.52 | XNR_RS11375 | -
PSP_L: phosphoserine phosphatase (L-serine) | H2O + O-Phospho-L-serine -> L-Serine + Phosphate | cytoplasm | 3.1.3.3 | XNR_RS24835 | -
GHMT2: glycine hydroxymethyltransferase | 5,6,7,8-Tetrahydrofolate + L-Serine -> H2O + Glycine + 5,10-Methylenetetrahydrofolate | cytoplasm | - | XNR_RS06735 or XNR_RS06735 | -
GLYAT: glycine C-acetyltransferase | Acetyl-CoA + Glycine <-> CoA + L-2-Amino-3-oxobutanoate | cytoplasm | 2.3.1.29, 2.3.1.37 | XNR_RS27585 or XNR_RS29345 or XNR_RS00095 | -
SERD_L: L-serine deaminase | L-Serine -> Pyruvate + Ammonium | cytoplasm | 4.3.1.15, 4.3.1.17, 4.3.1.19 | XNR_RS11380 or XNR_RS20005 or XNR_RS06740 | -
THRD: L-threonine dehydrogenase | L-Threonine + NAD+ -> H+ + L-2-Amino-3-oxobutanoate + NADH | cytoplasm | 1.1.1.103 | XNR_RS04815 | -